Lactobacillus delbrueckii subsp. sunkii strain JCM 17838 (Tjmoutinho/Lactobacillus): Lysine biosynthesis
Organism: Lactobacillus delbrueckii subsp. allosunkii
7 reactions and 4 genes.
The model file names no subsystems; reactions are grouped by the subsystem or pathway that their identifiers have in BiGG, VMH, KEGG or MetaCyc, so a group may be only a fragment of its pathway.

reaction | equation | compartment | EC | gene rule | PMID
rxn01972_c: N6-Acetyl-LL-2,6-diaminoheptanedioate amidohydrolase | H2O + N-acetyl-LL-2,6-diaminopimelate <-> Acetate + LL-2,6-Diaminopimelate | cytosol | 3.5.1.47 | 1050107_._3_._peg_._1071 | -
rxn01974_c: LL-2,6-Diaminoheptanedioate 2-epimerase | LL-2,6-Diaminopimelate <-> meso-2,6-Diaminopimelate | cytosol | 5.1.1.7 | 1050107_._3_._peg_._1075 | -
rxn00313_c: meso-2,6-diaminoheptanedioate carboxy-lyase (L-lysine-forming) | H+ + meso-2,6-Diaminopimelate -> CO2 + L-Lysine | cytosol | 4.1.1.20 | 1050107_._3_._peg_._1167 | -
rxn02011_c: UDP-N-acetylmuramoyl-L-alanyl-D-glutamate:(L)-meso-2,6-diaminoheptanedioate gamma-ligase (ADP-forming) | ATP + meso-2,6-Diaminopimelate + UDP-N-acetylmuramoyl-L-alanyl-D-glutamate -> ADP + Phosphate + H+ + UDP-N-acetylmuramoyl-L-alanyl-D-gamma-glutamyl-meso-2-6-diaminopimelate | cytosol | 6.3.2.13 | - | -
rxn03164_c: UDP-N-acetylmuramoyl-L-alanyl-D-glutamyl-meso-2,6-diaminoheptanedioate:D-alanyl-D-alanine ligase(ADP-forming) | ATP + Ala-Ala + UDP-N-acetylmuramoyl-L-alanyl-D-gamma-glutamyl-meso-2-6-diaminopimelate -> ADP + Phosphate + H+ + UDP-N-acetylmuramoyl-L-alanyl-D-glutamyl-6-carboxy-L-lysyl-D-alanyl- D-alanine | cytosol | 6.3.2.10, 6.3.2.15 | - | -
rxn03012_c: rxn03012 | L-2-Amino-6-oxopimelate -> H2O + H+ + tetrahydrodipicolinate | cytosol | 3.5.99.- | - | -
rxn03030_c: Acetyl-CoA:L-2,3,4,5-tetrahydrodipicolinate N2-acetyltransferase | H2O + Acetyl-CoA + tetrahydrodipicolinate <-> CoA + L-2-Acetamido-6-oxopimelate | cytosol | 2.3.1.89 | 1050107_._3_._peg_._1072 | -